AGORA2 Escherichia coli 99 1805: Glycine, serine, alanine, and threonine metabolism
Organism: Escherichia coli 99 1805
21 reactions and 32 genes.

1. aspartate kinase, irreversible
   L-aspartate + ATP => 4-Phospho-L-aspartate + ADP  (cytosol)
   Genes: 1005436.3.4547.peg or 1005436.3.4630.peg or 1005436.3.79.peg

2. aspartate-semialdehyde dehydrogenase, EC 1.2.1.11
   L-Aspartate 4-semialdehyde + NADP+ + phosphate <=> 4-Phospho-L-aspartate + H+ + NADPH  (cytosol)
   Genes: 1005436.3.3929_2.peg
   MetaNetX MNXR832

3. choline dehydrogenase, EC 1.1.1.-, 1.1.1.1
   Choline + NAD+ => betaine aldehyde + H+ + NADH  (cytosol)
   Genes: BC69_RS02135 or (BC69_RS25020 or BC69_RS09340 or BC69_RS21125 or BC69_RS08095 or BC69_RS02230)
   Rhea 33054; KEGG R08557; MetaNetX MNXR96697

4. betaine-aldehyde dehydrogenase, EC 1.2.1.8
   betaine aldehyde + H2O + NAD+ => glycine betaine + 2 H+ + NADH  (cytosol)
   Genes: BC69_RS02140
   Rhea 15308; KEGG R02565; MetaNetX MNXR96237

5. betaine-aldehyde dehydrogenase, EC 1.2.1.8
   betaine aldehyde + H2O + NADP+ => glycine betaine + 2 H+ + NADPH  (cytosol)
   Genes: BC69_RS02140
   Rhea 30070; KEGG R02566; MetaNetX MNXR96238

6. homoserine dehydrogenase (NADH), EC 1.1.1.3
   L-homoserine + NAD+ <=> L-Aspartate 4-semialdehyde + H+ + NADH  (cytosol)
   Genes: 1005436.3.4547_1.peg or 1005436.3.79_1.peg
   MetaNetX MNXR3044

7. homoserine dehydrogenase (NADPH), EC 1.1.1.3
   L-homoserine + NADP+ <=> L-Aspartate 4-semialdehyde + H+ + NADPH  (cytosol)
   Genes: 1005436.3.4547.peg or 1005436.3.79.peg
   MetaNetX MNXR3045

8. homoserine kinase, EC 2.7.1.39
   ATP + L-homoserine => ADP + H+ + O-phosphonato-L-homoserine(2-)  (cytosol)
   Genes: 1005436.3.80_6.peg
   Rhea 13988; KEGG R01771; MetaNetX MNXR100737

9. Threonine Synthase, EC 4.2.3.1
   H2O + O-phosphonato-L-homoserine(2-) => phosphate + L-threonine  (cytosol)
   Genes: 1005436.3.81.peg
   KEGG R01466; MetaNetX MNXR104846

10. Threonine aldolase
   L-threonine => Acetaldehyde + Glycine  (cytosol)
   Genes: 1005436.3.5037.peg

11. glycine-cleavage complex, EC 1.4.4.2
   Glycine + H+ + Lipoylprotein => S-Aminomethyldihydrolipoylprotein + CO2  (cytosol)
   Genes: BC69_RS17525
   MetaNetX MNXR55549

12. glycine cleavage complex, EC 2.1.2.10
   S-Aminomethyldihydrolipoylprotein + 5,6,7,8-Tetrahydrofolate => Dihydrolipolprotein + 5,10-Methylenetetrahydrofolate + Ammonium  (cytosol)
   Genes: (BC69_RS17530 and BC69_RS17535) or (BC69_RS15530 or WP_001028610.1)
   MetaNetX MNXR82977

13. glycine-cleavage complex, EC 1.8.1.4
   Dihydrolipolprotein + NAD+ => H+ + Lipoylprotein + NADH  (cytosol)
   Genes: BC69_RS01045 or (BC69_RS17525 and BC69_RS17530) or unknown genes and BC69_RS17530)
   MetaNetX MNXR2572

14. Glycine Hydroxymethyltransferase, Reversible, EC 2.1.2.1
   L-serine + 5,6,7,8-Tetrahydrofolate <=> Glycine + H2O + 5,10-Methylenetetrahydrofolate  (cytosol)
   Genes: 1005436.3.3074.peg
   Rhea 15484; KEGG R00945; MetaNetX MNXR100142

15. glycine C-acetyltransferase, EC 2.3.1.29
   Acetyl-CoA + Glycine <=> L-2-amino-3-oxobutanoic acid + CoA  (cytosol)
   Genes: 1005436.3.4167_4.peg
   MetaNetX MNXR69171

16. L-threonine dehydrogenase, EC 1.1.1.103
   NAD+ + L-threonine => L-2-amino-3-oxobutanoic acid + H+ + NADH  (cytosol)
   Genes: 1005436.3.4166.peg
   MetaNetX MNXR69968

17. L-Threonine Deaminase, EC 4.3.1.19
   L-threonine => 2-Oxobutanoate + Ammonium  (cytosol)
   Genes: 1005436.3.3625_2.peg or 1005436.3.4371_3.peg
   KEGG R00996; MetaNetX MNXR104714

18. O-carbamoyl-L-serine ammonia-lyase (decarboxylating; pyruvate-forming)
   H2O + H+ + O-Carbamoyl-L-serine <=> CO2 + 2 Ammonium + Pyruvate  (cytosol)
   Genes: WP_000626399.1

19. Phosphoserine Transaminase, EC 2.6.1.52
   3-phosphonatooxypyruvate(3-) + L-glutamate => 2-Oxoglutarate + O-Phospho-L-serine  (cytosol)
   Genes: 1005436.3.1040_2.peg
   Rhea 14332; KEGG R04173; MetaNetX MNXR103225

20. Phosphoserine Phosphatase (L-Serine), EC 3.1.3.3
   H2O + O-Phospho-L-serine => phosphate + L-serine  (cytosol)
   Genes: 1005436.3.4993_4.peg
   Rhea 21211; KEGG R00582; MetaNetX MNXR103260

21. d_Serine deaminase, EC 4.3.1.18
   D-serine => Ammonium + Pyruvate  (cytosol)
   Genes: BC69_RS14885 or WP_000426437.1
   MetaNetX MNXR84189

Genes: 1005436.3.3929_2.peg, 1005436.3.4547.peg, 1005436.3.4630.peg, 1005436.3.79.peg, BC69_RS02140, BC69_RS02135, BC69_RS25020, BC69_RS09340, BC69_RS21125, BC69_RS08095, BC69_RS02230, BC69_RS17525, BC69_RS17530, BC69_RS17535, BC69_RS15530, WP_001028610.1, BC69_RS01045, 1005436.3.3074.peg, 1005436.3.4167_4.peg, 1005436.3.4547_1.peg, 1005436.3.79_1.peg, 1005436.3.80_6.peg, WP_000626399.1, 1005436.3.1040_2.peg, 1005436.3.4993_4.peg, BC69_RS14885, WP_000426437.1, 1005436.3.5037.peg, 1005436.3.4166.peg, 1005436.3.3625_2.peg, 1005436.3.4371_3.peg, 1005436.3.81.peg